Glutathione metabolism in Nostoc punctiforme (strain ATCC 29133 / PCC 73102)
Subsystem of Path2Models BMID000000140371, a genome-scale metabolic model of Nostoc punctiforme (strain ATCC 29133 / PCC 73102). It holds 17 reactions and 44 genes.
The model assigns no subsystems; reactions are grouped by the KEGG pathway of their KEGG reaction, so a group may be only a fragment of its pathway. Arrows are two-way because the pipeline did not curate directions.

1. 6-phospho-D-gluconate:NADP+ 2-oxidoreductase (decarboxylating), EC 1.1.1.-, 1.1.1.44
   CO(2) + D-ribulose 5-phosphate(2-) + NADPH <=> 6-phosphonatooxy-D-gluconate + NADP(+)  (intracellular)
   Genes: Npun_F2977 or Npun_F3303 or Npun_R6307 or MetaCyc_GJNP_2908_MONOMER or MetaCyc_GJNP_3198_MONOMER or MetaCyc_GJNP_6174_MONOMER or MetaCyc_GJNP_2189_MONOMER

2. 6-phospho-D-gluconate:NADP+ 2-oxidoreductase, EC 1.1.1.43
   H(+) + 6-phospho-2-dehydro-D-gluconate(3-) + NADPH <=> 6-phosphonatooxy-D-gluconate + NADP(+)  (intracellular)
   Genes: MetaCyc_GJNP_5091_MONOMER

3. D-glucose-6-phosphate:NADP+ 1-oxidoreductase, EC 1.1.1.49
   H(+) + 6-O-phosphono-D-glucono-1,5-lactone + NADPH <=> NADP(+) + beta-D-glucose 6-phosphate(2-)  (intracellular)
   Genes: Npun_F2978 or Npun_F3304 or Npun_F4025 or MetaCyc_GJNP_2909_MONOMER or MetaCyc_GJNP_3199_MONOMER or MetaCyc_GJNP_3894_MONOMER

4. Isocitrate:NADP+ oxidoreductase (decarboxylating), EC 1.1.1.42
   CO(2) + 2-oxoglutarate + NADPH <=> NADP(+) + isocitrate(3-)  (intracellular)
   Genes: Npun_R5474

5. glutathione:NADP+ oxidoreductase, EC 1.6.4.2, 1.8.1.7
   H(+) + glutathione disulfide(2-) + NADPH <=> NADP(+) + 2 glutathione  (intracellular)
   Genes: Npun_R0901 or MetaCyc_GJNP_881_MONOMER or MetaCyc_GJNP_902_MONOMER

6. glutathione:hydrogen-peroxide oxidoreductase, EC 1.11.1.9
   hydrogen peroxide + 2 glutathione <=> glutathione disulfide(2-) + 2 H2O  (intracellular)
   Genes: Npun_R4660 or MetaCyc_GJNP_4536_MONOMER

7. glutathione:lipid-hydroperoxide oxidoreductase, EC 1.11.1.12
   lipid + glutathione disulfide(2-) + 2 H2O <=> alkyl hydroperoxide + 2 glutathione  (intracellular)
   Genes: MetaCyc_GJNP_4536_MONOMER

8. gamma-L-glutamyl-L-cysteine:glycine ligase (ADP-forming), EC 6.3.2.3
   H(+) + glutathione + ADP + phosphate <=> glycine + ATP + L-gamma-glutamyl-L-cysteinate(1-)  (intracellular)
   Genes: Npun_F4803 or MetaCyc_GJNP_4677_MONOMER

9. L-glutamate:L-cysteine gamma-ligase (ADP-forming), EC 6.3.2.2
   H(+) + L-gamma-glutamyl-L-cysteinate(1-) + ADP + phosphate <=> ATP + L-cysteine zwitterion + L-glutamate  (intracellular)
   Genes: MetaCyc_GJNP_5948_MONOMER

10. L-cysteinylglycine dipeptidase, EC 3.4.11.1, 3.4.11.2, 3.4.11.23, 3.4.13.-, 3.4.13.18, 3.4.13.3
   H2O + L-cysteinylglycine <=> glycine + L-cysteine zwitterion  (intracellular)
   Genes: Npun_F2817 or Npun_F0097 or MetaCyc_GJNP_97_MONOMER

11. R04951, EC 3.4.11.1, 3.4.11.2, 3.4.11.23, 3.4.13.-
   H2O + R-S-Cysteinylglycine <=> S-alkyl-L-cysteine + glycine  (intracellular)
   Genes: Npun_F2817 or Npun_F0097

12. (5-Glutamyl)-peptide:amino-acid 5-glutamyltransferase, EC 2.3.2.2
   H2O + R-S-Glutathione <=> H(+) + R-S-Cysteinylglycine + L-glutamate  (intracellular)
   Genes: Npun_F2660

13. glutathione gamma-glutamylaminopeptidase, EC 2.3.2.2, 3.4.11.4, 3.4.19.13
   H2O + glutathione <=> L-cysteinylglycine + L-glutamate  (intracellular)
   Genes: Npun_F2660

14. glutathione:L-amino-acid 5-glutamyltransferase, EC 2.3.2.2
   H(+) + an L-amino acid + glutathione <=> 5-L-glutamyl amino acid + L-cysteinylglycine  (intracellular)
   Genes: Npun_F2660 or MetaCyc_GJNP_2579_MONOMER

15. (5-L-Glutamyl)-L-amino-acid 5-glutamyltransferase (cyclizing), EC 2.3.2.4
   H(+) + an L-amino acid + 5-oxo-L-prolinate <=> 5-L-glutamyl amino acid  (intracellular)

16. 5-oxo-L-proline amidohydrolase (ATP-hydrolysing), EC 3.5.2.9
   2 H2O + ATP + 5-oxo-L-prolinate <=> H(+) + ADP + L-glutamate + phosphate  (intracellular)
   Genes: Npun_R6523 or MetaCyc_GJNP_6387_MONOMER or MetaCyc_GJNP_6389_MONOMER

17. RX:glutathione R-transferase, EC 2.5.1.18
   hexyl group + R-S-Glutathione <=> glutathione + RX  (intracellular)
   Genes: Npun_AR176 or Npun_F2331 or Npun_F2351 or Npun_F3527 or Npun_F4735 or Npun_F5722 or Npun_F6084 or Npun_F6257 or Npun_F6322 or Npun_R1965 or Npun_R2498 or Npun_R4093 or Npun_R5910